Model Exported from COBRA Toolbox (hongzhonglu/yeast_GEM_multi_omics_analysis): Transport [c, v]
Organism: Saccharomyces cerevisiae S288C
32 reactions and 5 genes.

reaction | equation | compartment | EC | gene rule | PMID
r_1174: glycogen vacuolar 'transport' via autophagy | glycogen (s_0773) => glycogen (s_0774) | cytoplasm | - | - | -
r_1188: L-aspartate transport | H+ (s_0802) + L-asparagine (s_0972) => H+ (s_0794) + L-asparagine (s_0969) | cytoplasm | - | AVT3 or AVT4 | -
r_1189: L-aspartate transport | H+ (s_0802) + L-aspartate (s_0977) => H+ (s_0794) + L-aspartate (s_0973) | cytoplasm | - | AVT6 | -
r_1193: L-cystine transport | H+ (s_0802) + L-cystine (s_0985) => H+ (s_0794) + L-cystine (s_0984) | cytoplasm | - | ERS1 | -
r_1195: L-glutamate transport | H+ (s_0802) + L-glutamate (s_0996) => H+ (s_0794) + L-glutamate (s_0991) | cytoplasm | - | AVT6 | -
r_1198: L-glutamine transport | H+ (s_0802) + L-glutamine (s_1002) => H+ (s_0794) + L-glutamine (s_0999) | cytoplasm | - | AVT3 or AVT4 | -
r_1204: L-isoleucine transport | H+ (s_0802) + L-isoleucine (s_1019) => H+ (s_0794) + L-isoleucine (s_1016) | cytoplasm | - | AVT3 or AVT4 | -
r_1210: L-leucine transport, vacuoluar | H+ (s_0802) + L-leucine (s_1024) => H+ (s_0794) + L-leucine (s_1021) | cytoplasm | - | AVT3 or AVT4 | -
r_1222: L-tyrosine transport | H+ (s_0802) + L-tyrosine (s_1055) => H+ (s_0794) + L-tyrosine (s_1051) | cytoplasm | - | AVT3 or AVT4 | -
r_1831: H+ diffusion | H+ (s_0794) <=> H+ (s_0802) | cytoplasm | - | - | -
r_2008: phosphate transport | phosphate (s_1322) <=> phosphate (s_1329) | cytoplasm | - | PHO91 | -
r_2080: trehalose vacuolar transport | trehalose (s_1520) <=> trehalose (s_1522) | cytoplasm | - | - | -
r_2099: water diffusion | H2O (s_0803) <=> H2O (s_0810) | cytoplasm | - | - | -
r_4399: L-alanyl-L-glutamate transport in via proton symport | H+ (s_0794) + Ala-Glu (s_4038) <=> H+ (s_0802) + Ala-Glu (s_4039) | cytoplasm | - | - | -
r_4401: Ala-Thr transport via proton symport | H+ (s_0794) + Ala-Thr (s_4041) <=> H+ (s_0802) + Ala-Thr (s_4042) | cytoplasm | - | - | -
r_4423: Gly-Met transport via proton symport | H+ (s_0794) + Gly-Met (s_4086) <=> H+ (s_0802) + Gly-Met (s_4087) | cytoplasm | - | - | -
r_4425: Gly-Gln transport via proton symport | H+ (s_0794) + Gly-Gln (s_4057) <=> H+ (s_0802) + Gly-Gln (s_4058) | cytoplasm | - | - | -
r_4426: Ala-Gln transport via proton symport | H+ (s_0794) + Ala-Gln (s_4035) <=> H+ (s_0802) + Ala-Gln (s_4036) | cytoplasm | - | - | -
r_4430: Ala-His transport via proton symport | H+ (s_0794) + Ala-His (s_4051) <=> H+ (s_0802) + Ala-His (s_4052) | cytoplasm | - | - | -
r_4431: ala-L-asp-L transport via proton symport | H+ (s_0794) + Ala-Asp (s_4120) <=> H+ (s_0802) + Ala-Asp (s_4121) | cytoplasm | - | - | -
r_4438: Gly-Glu transport via proton symport (cytosol to vacuole) | H+ (s_0794) + Gly-Glu (s_4060) <=> H+ (s_0802) + Gly-Glu (s_4061) | cytoplasm | - | - | -
r_4440: L-methionine transport, vacuoluar | L-methionine (s_1029) <=> L-methionine (s_3758) | cytoplasm | - | - | -
r_4441: L-threonine transport, vacuoluar | L-threonine (s_1045) <=> L-threonine (s_4043) | cytoplasm | - | - | -
r_4449: Met-Ala transport via proton symport (cytosol to vacuole) | H+ (s_0794) + Met-Ala (s_4144) <=> H+ (s_0802) + Met-Ala (s_3757) | cytoplasm | - | - | -
r_4472: Ala-Leu transport via proton symport (cytosol to vacuole) | H+ (s_0794) + Ala-Leu (s_4169) <=> H+ (s_0802) + Ala-Leu (s_3840) | cytoplasm | - | - | -
r_4474: L-alanylglycine transport via proton antiport | H+ (s_0794) + Ala-Gly (s_4171) <=> H+ (s_0802) + Ala-Gly (s_3838) | cytoplasm | - | - | -
r_4479: Gly-Asn transport via proton symport | H+ (s_0794) + Gly-Asn (s_4054) <=> H+ (s_0802) + Gly-Asn (s_4055) | cytoplasm | - | - | -
r_4482: L-alanine transport in via proton symport | H+ (s_0794) + L-alanine (s_0955) <=> H+ (s_0802) + L-alanine (s_3759) | cytoplasm | - | - | -
r_4483: Glycine transport (vacuole) | H+ (s_0794) + L-glycine (s_1003) <=> H+ (s_0802) + L-glycine (s_3839) | cytoplasm | - | - | -
r_4619: ATP transport | ATP (s_0434) + ADP (s_3883) <=> ADP (s_0394) + ATP (s_3881) | cytoplasm | - | - | -
r_4620: D-mannose 6-phosphate transport | D-mannose 6-phosphate (s_0574) <=> D-mannose 6-phosphate (s_3898) | cytoplasm | - | - | -
r_4744: polyphosphate transport, v-c | H+ (s_0802) + polyphosphate (s_4290) <=> H+ (s_0794) + polyphosphate (s_4018) | cytoplasm | - | - | -